Mus musculus (SchroederLabWSU/ecMMU1868-TPS): Citric acid cycle
Organism: Mus musculus
44 reactions and 28 genes.

1. Isocitrate dehydrogenase  NADP (ICDHyp), EC 1.1.1.42
   Isocitric Acid [peroxisome] + NADP+ [peroxisome] + 0.23301 prot_A0A087WNN7 [cytoplasm] → 2-Oxoglutarate [peroxisome] + CO2 [peroxisome] + NADPH [peroxisome]
   Genes: Idh1
   Rhea 19629, 19630; KEGG R00267; MetaNetX MNXR100781

2. ATP-Citrate lyase (ACITL), EC 2.3.3.8, 4.1.3.6
   ATP + Citrate + CoA + 0.13163 prot_Q3TS02 → Acetyl Coenzyme A + ADP + Oxaloacetate + Orthophosphate  (cytoplasm)
   Genes: Acly
   Rhea 21160, 21161; KEGG R00352; MetaNetX MNXR95268

3. Malate dehydrogenase (reversible) (MDH_REV_EXP_1), EC 1.1.1.299, 1.1.1.37
   H+ + NADH + Oxaloacetate + 1.08701 prot_Q5F204 → (S)-Malate + NAD+  (cytoplasm)
   Genes: Mdh1b
   Rhea 21432, 21433; KEGG R00342; MetaNetX MNXR101439

4. Fumarase (reversible) (FUM_REV), EC 4.2.1.2
   (S)-Malate + 293.504 prot_H3BJV5 → Fumarate + H2O  (cytoplasm)
   Genes: Fh1
   Rhea 12460, 12461; KEGG R01082; MetaNetX MNXR99705

5. Fumarase (FUM), EC 4.2.1.2
   Fumarate + H2O + 3.60127 prot_H3BJV5 → (S)-Malate  (cytoplasm)
   Genes: Fh1
   Rhea 12460, 12461; KEGG R01082; MetaNetX MNXR99705

6. Malate dehydrogenase (MDH_EXP_1), EC 1.1.1.299, 1.1.1.37
   (S)-Malate + NAD+ + 3.02682 prot_Q5F204 → H+ + NADH + Oxaloacetate  (cytoplasm)
   Genes: Mdh1b
   Rhea 21432, 21433; KEGG R00342; MetaNetX MNXR101439

7. Malate dehydrogenase (reversible) (MDH_REV_EXP_2), EC 1.1.1.299, 1.1.1.37
   H+ + NADH + Oxaloacetate + 0.0287334 prot_A0A5F8MPN8 → (S)-Malate + NAD+  (cytoplasm)
   Genes: Mdh1
   Rhea 21432, 21433; KEGG R00342; MetaNetX MNXR101439

8. Malate dehydrogenase (MDH_EXP_2), EC 1.1.1.299, 1.1.1.37
   (S)-Malate + NAD+ + 0.601806 prot_A0A5F8MPN8 → H+ + NADH + Oxaloacetate  (cytoplasm)
   Genes: Mdh1
   Rhea 21432, 21433; KEGG R00342; MetaNetX MNXR101439

9. Aconitate hydratase (ACONT_EXP_1), EC 4.2.1.3
   Citrate + 1.07267 prot_Q8BWZ6 → Isocitric Acid  (cytoplasm)
   Genes: Ireb2
   Rhea 10336, 10337; KEGG R01324; MetaNetX MNXR95384

10. Aconitate hydratase (reversible) (ACONT_REV_EXP_1), EC 4.2.1.3
   Isocitric Acid + 1.77297 prot_Q8BWZ6 → Citrate  (cytoplasm)
   Genes: Ireb2
   Rhea 10336, 10337; KEGG R01324; MetaNetX MNXR95384

11. Aconitate hydratase (ACONT_EXP_2), EC 4.2.1.3
   Citrate + 5.14287 prot_P28271 → Isocitric Acid  (cytoplasm)
   Genes: Aco1
   Rhea 10336, 10337; KEGG R01324; MetaNetX MNXR95384

12. Aconitate hydratase (reversible) (ACONT_REV_EXP_2), EC 4.2.1.3
   Isocitric Acid + 5.14287 prot_P28271 → Citrate  (cytoplasm)
   Genes: Aco1
   Rhea 10336, 10337; KEGG R01324; MetaNetX MNXR95384

13. Citrate lyase (CITL), EC 4.1.3.6
   Citrate + 0.0647843 prot_Q8R4N0 → Acetate + Oxaloacetate  (cytoplasm)
   Genes: Clybl
   Rhea 10760, 10761; KEGG R00362; MetaNetX MNXR96731

14. Isocitrate dehydrogenase (NADP) (ICDHyr), EC 1.1.1.42
   Isocitric Acid + NADP+ + 0.23301 prot_A0A087WNN7 → 2-Oxoglutarate + CO2 + NADPH  (cytoplasm)
   Genes: Idh1
   Rhea 19629, 19630; KEGG R00267; MetaNetX MNXR100781

15. Aconitate hydratase (ACONTm_EXP_1), EC 4.2.1.3
   Citrate [mitochondrion] + 0.0138086 prot_A0A2R8VHM8 [cytoplasm] → Isocitric Acid [mitochondrion]
   Genes: Aco2
   Rhea 10336, 10337; KEGG R01324; MetaNetX MNXR95384

16. Aconitate hydratase (reversible) (ACONTm_REV_EXP_1), EC 4.2.1.3
   Isocitric Acid [mitochondrion] + 0.0457541 prot_A0A2R8VHM8 [cytoplasm] → Citrate [mitochondrion]
   Genes: Aco2
   Rhea 10336, 10337; KEGG R01324; MetaNetX MNXR95384

17. Aconitate hydratase (ACONTm_EXP_2), EC 4.2.1.3
   Citrate [mitochondrion] + 5.14287 prot_P28271 [cytoplasm] → Isocitric Acid [mitochondrion]
   Genes: Aco1
   Rhea 10336, 10337; KEGG R01324; MetaNetX MNXR95384

18. Aconitate hydratase (reversible) (ACONTm_REV_EXP_2), EC 4.2.1.3
   Isocitric Acid [mitochondrion] + 5.14287 prot_P28271 [cytoplasm] → Citrate [mitochondrion]
   Genes: Aco1
   Rhea 10336, 10337; KEGG R01324; MetaNetX MNXR95384

19. Isocitrate dehydrogenase  NAD (ICDHxm_EXP_1), EC 1.1.1.286, 1.1.1.41
   Isocitric Acid [mitochondrion] + NAD+ [mitochondrion] + 0.00448403 prot_A0A1L1SQF9 [cytoplasm] + 0.0500259 prot_P70404 [cytoplasm] + 0.0100987 prot_V9GXV0 [cytoplasm] → 2-Oxoglutarate [mitochondrion] + CO2 [mitochondrion] + NADH [mitochondrion]
   Genes: Idh3g and Idh3b and Idh3a
   KEGG R00709; MetaNetX MNXR100782

20. 2-oxoglutarate dehydrogenase (AKGDm), EC 1.2.1.52, 1.2.4.2, 1.8.1.4, 2.3.1.61
   2-Oxoglutarate [mitochondrion] + CoA [mitochondrion] + NAD+ [mitochondrion] + 0.00198307 prot_A0A1Y7VN44 [cytoplasm] + 0.00711995 prot_A2AWH7 [cytoplasm] + 0.0168703 prot_Q3TIE8 [cytoplasm] + 0.035981 prot_Q60597 [cytoplasm] → CO2 [mitochondrion] + NADH [mitochondrion] + Succinyl Coenzyme A [mitochondrion]
   Genes: Ogdh and Dld and Pdhx and Dlst
   Rhea 27786, 27787; KEGG R08549; MetaNetX MNXR95655

21. Succinyl-CoA ligase (GDP-forming) (reversible) (SUCOAS1m_REV), EC 6.2.1.4
   GDP [mitochondrion] + Orthophosphate [mitochondrion] + 0.232211 prot_C6EQH3 [cytoplasm] + 0.187477 prot_Q9WUM5 [cytoplasm] + Succinyl Coenzyme A [mitochondrion] → CoA [mitochondrion] + GTP [mitochondrion] + Succinate [mitochondrion]
   Genes: Suclg1 and Suclg2
   Rhea 22120, 22121; KEGG R00432; MetaNetX MNXR104637

22. Succinyl-CoA ligase (GDP-forming) (SUCOAS1m), EC 6.2.1.4
   CoA [mitochondrion] + GTP [mitochondrion] + 0.127094 prot_C6EQH3 [cytoplasm] + 0.10261 prot_Q9WUM5 [cytoplasm] + Succinate [mitochondrion] → GDP [mitochondrion] + Orthophosphate [mitochondrion] + Succinyl Coenzyme A [mitochondrion]
   Genes: Suclg1 and Suclg2
   Rhea 22120, 22121; KEGG R00432; MetaNetX MNXR104637

23. Succinate  CoA ligase  ADP forming (reversible) (SUCOASm_REV), EC 6.2.1.5
   ADP [mitochondrion] + Orthophosphate [mitochondrion] + 0.0105268 prot_Q9CTE2 [cytoplasm] + 0.0358681 prot_Q9WUM5 [cytoplasm] + Succinyl Coenzyme A [mitochondrion] → ATP [mitochondrion] + CoA [mitochondrion] + Succinate [mitochondrion]
   Genes: Suclg1 and Sucla2
   Rhea 17661, 17662; KEGG R00405; MetaNetX MNXR104635

24. Succinate dehydrogenase (SUCD1m), EC 1.3.5.1
   FAD [mitochondrion] + 0.041986 prot_A0A1Y7VJ55 [cytoplasm] + 0.00635396 prot_D3Z1A8 [cytoplasm] + 0.0452562 prot_Q0QEZ4 [cytoplasm] + 0.0283001 prot_Q9CXV1 [cytoplasm] + Succinate [mitochondrion] → FADH2 [mitochondrion] + Fumarate [mitochondrion]
   Genes: Sdha and Sdhd and Sdhc and Sdhb
   Rhea 30343, 30344; KEGG R00408; MetaNetX MNXR99636

25. Fumarase  mitochondrial (FUMm), EC 4.2.1.2
   Fumarate [mitochondrion] + H2O [mitochondrion] + 3.60127 prot_H3BJV5 [cytoplasm] → (S)-Malate [mitochondrion]
   Genes: Fh1
   Rhea 12460, 12461; KEGG R01082; MetaNetX MNXR99705

26. Fumarase  mitochondrial (reversible) (FUMm_REV), EC 4.2.1.2
   (S)-Malate [mitochondrion] + 293.504 prot_H3BJV5 [cytoplasm] → Fumarate [mitochondrion] + H2O [mitochondrion]
   Genes: Fh1
   Rhea 12460, 12461; KEGG R01082; MetaNetX MNXR99705

27. Succinate dehydrogenase (reversible) (SUCD1m_REV), EC 1.3.5.1
   FADH2 [mitochondrion] + Fumarate [mitochondrion] + 0.0880863 prot_A0A1Y7VJ55 [cytoplasm] + 0.0133305 prot_D3Z1A8 [cytoplasm] + 0.094947 prot_Q0QEZ4 [cytoplasm] + 0.0593733 prot_Q9CXV1 [cytoplasm] → FAD [mitochondrion] + Succinate [mitochondrion]
   Genes: Sdha and Sdhd and Sdhc and Sdhb
   Rhea 30343, 30344; KEGG R00408; MetaNetX MNXR99636

28. Succinate  CoA ligase  ADP forming (SUCOASm), EC 6.2.1.5
   ATP [mitochondrion] + CoA [mitochondrion] + 0.0415726 prot_Q9CTE2 [cytoplasm] + 0.141651 prot_Q9WUM5 [cytoplasm] + Succinate [mitochondrion] → ADP [mitochondrion] + Orthophosphate [mitochondrion] + Succinyl Coenzyme A [mitochondrion]
   Genes: Suclg1 and Sucla2
   Rhea 17661, 17662; KEGG R00405; MetaNetX MNXR104635

29. Succinate:Ubiquinone Oxidoreductase (r0509)
   0.041986 prot_A0A1Y7VJ55 [cytoplasm] + 0.00635396 prot_D3Z1A8 [cytoplasm] + 0.0452562 prot_Q0QEZ4 [cytoplasm] + 0.0283001 prot_Q9CXV1 [cytoplasm] + Ubiquinone-10 [mitochondrion] + Succinate [mitochondrion] → Fumarate [mitochondrion] + Ubiquinol-10 [mitochondrion]
   Genes: Sdha and Sdhb and Sdhc and Sdhd

30. Malate dehydrogenase  mitochondrial (MDHm_EXP_1), EC 1.1.1.299, 1.1.1.37
   (S)-Malate [mitochondrion] + NAD+ [mitochondrion] + 0.324799 prot_A0A0G2JF23 [cytoplasm] → H+ [mitochondrion] + NADH [mitochondrion] + Oxaloacetate [mitochondrion]
   Genes: Mdh2
   Rhea 21432, 21433; KEGG R00342; MetaNetX MNXR101439

31. Citrate synthase (CSm), EC 2.3.3.1, 2.3.3.16, 2.3.3.3
   Acetyl Coenzyme A [mitochondrion] + H2O [mitochondrion] + Oxaloacetate [mitochondrion] + 0.0932572 prot_Q0QEL9 [cytoplasm] → Citrate [mitochondrion] + CoA [mitochondrion] + H+ [mitochondrion]
   Genes: Cs
   Rhea 16845, 16846; KEGG R00351; MetaNetX MNXR96920

32. Malate dehydrogenase  mitochondrial (reversible) (MDHm_REV_EXP_1), EC 1.1.1.299, 1.1.1.37
   H+ [mitochondrion] + NADH [mitochondrion] + Oxaloacetate [mitochondrion] + 0.0155077 prot_A0A0G2JF23 [cytoplasm] → (S)-Malate [mitochondrion] + NAD+ [mitochondrion]
   Genes: Mdh2
   Rhea 21432, 21433; KEGG R00342; MetaNetX MNXR101439

33. Malate dehydrogenase  mitochondrial (MDHm_EXP_2), EC 1.1.1.299, 1.1.1.37
   (S)-Malate [mitochondrion] + NAD+ [mitochondrion] + 0.601806 prot_A0A5F8MPN8 [cytoplasm] → H+ [mitochondrion] + NADH [mitochondrion] + Oxaloacetate [mitochondrion]
   Genes: Mdh1
   Rhea 21432, 21433; KEGG R00342; MetaNetX MNXR101439

34. Malate dehydrogenase  mitochondrial (reversible) (MDHm_REV_EXP_2), EC 1.1.1.299, 1.1.1.37
   H+ [mitochondrion] + NADH [mitochondrion] + Oxaloacetate [mitochondrion] + 0.0287334 prot_A0A5F8MPN8 [cytoplasm] → (S)-Malate [mitochondrion] + NAD+ [mitochondrion]
   Genes: Mdh1
   Rhea 21432, 21433; KEGG R00342; MetaNetX MNXR101439

35. L alanine transaminase  mitochondrial (ALATA_Lm_EXP_1), EC 2.6.1.2
   2-Oxoglutarate [mitochondrion] + L-Alanine [mitochondrion] + 0.941261 prot_Q8BGT5 [cytoplasm] → L-Glutamate [mitochondrion] + Pyruvate [mitochondrion]
   Genes: Gpt2
   Rhea 19453, 19454; KEGG R00258; MetaNetX MNXR95698

36. L alanine transaminase  mitochondrial (reversible) (ALATA_Lm_REV_EXP_1), EC 2.6.1.2
   L-Glutamate [mitochondrion] + 0.11835 prot_Q8BGT5 [cytoplasm] + Pyruvate [mitochondrion] → 2-Oxoglutarate [mitochondrion] + L-Alanine [mitochondrion]
   Genes: Gpt2
   Rhea 19453, 19454; KEGG R00258; MetaNetX MNXR95698

37. L alanine transaminase  mitochondrial (ALATA_Lm_EXP_2), EC 2.6.1.2
   2-Oxoglutarate [mitochondrion] + L-Alanine [mitochondrion] + 0.89576 prot_Q8QZR5 [cytoplasm] → L-Glutamate [mitochondrion] + Pyruvate [mitochondrion]
   Genes: Gpt
   Rhea 19453, 19454; KEGG R00258; MetaNetX MNXR95698

38. L alanine transaminase  mitochondrial (reversible) (ALATA_Lm_REV_EXP_2), EC 2.6.1.2
   L-Glutamate [mitochondrion] + 0.112629 prot_Q8QZR5 [cytoplasm] + Pyruvate [mitochondrion] → 2-Oxoglutarate [mitochondrion] + L-Alanine [mitochondrion]
   Genes: Gpt
   Rhea 19453, 19454; KEGG R00258; MetaNetX MNXR95698

39. Isocitrate dehydrogenase  NADP (reversible) (ICDHym_REV), EC 1.1.1.42
   2-Oxoglutarate [mitochondrion] + CO2 [mitochondrion] + NADPH [mitochondrion] + 0.054722 prot_A0A0U1RP68 [cytoplasm] → Isocitric Acid [mitochondrion] + NADP+ [mitochondrion]
   Genes: Idh2
   Rhea 19629, 19630; KEGG R00267; MetaNetX MNXR100781

40. Isocitrate dehydrogenase  NAD (ICDHxm_EXP_2), EC 1.1.1.286, 1.1.1.41
   Isocitric Acid [mitochondrion] + NAD+ [mitochondrion] + 0.00448403 prot_A0A1L1SQF9 [cytoplasm] + 0.0500259 prot_P70404 [cytoplasm] + 0.0100987 prot_V9GXV0 [cytoplasm] → 2-Oxoglutarate [mitochondrion] + CO2 [mitochondrion] + NADH [mitochondrion]
   Genes: Idh3b and Idh3g and Idh3a
   KEGG R00709; MetaNetX MNXR100782

41. Isocitrate dehydrogenase  NAD (ICDHxm_EXP_3), EC 1.1.1.286, 1.1.1.41
   Isocitric Acid [mitochondrion] + NAD+ [mitochondrion] + 0.00448403 prot_A0A1L1SQF9 [cytoplasm] + 0.0500259 prot_P70404 [cytoplasm] + 0.0100987 prot_V9GXV0 [cytoplasm] → 2-Oxoglutarate [mitochondrion] + CO2 [mitochondrion] + NADH [mitochondrion]
   Genes: Idh3g and Idh3a and Idh3b
   KEGG R00709; MetaNetX MNXR100782

42. Isocitrate dehydrogenase  NADP (ICDHym), EC 1.1.1.42
   Isocitric Acid [mitochondrion] + NADP+ [mitochondrion] + 0.054722 prot_A0A0U1RP68 [cytoplasm] → 2-Oxoglutarate [mitochondrion] + CO2 [mitochondrion] + NADPH [mitochondrion]
   Genes: Idh2
   Rhea 19629, 19630; KEGG R00267; MetaNetX MNXR100781

43. Malate dehydrogenase  peroxisomal (MDHp), EC 1.1.1.299, 1.1.1.37
   (S)-Malate [peroxisome] + NAD+ [peroxisome] + 0.910841 prot_standard [cytoplasm] → H+ [peroxisome] + NADH [peroxisome] + Oxaloacetate [peroxisome]
   Rhea 21432, 21433; KEGG R00342; MetaNetX MNXR101439

44. Malate dehydrogenase  peroxisomal (reversible) (MDHp_REV), EC 1.1.1.299, 1.1.1.37
   H+ [peroxisome] + NADH [peroxisome] + Oxaloacetate [peroxisome] + 0.910841 prot_standard [cytoplasm] → (S)-Malate [peroxisome] + NAD+ [peroxisome]
   Rhea 21432, 21433; KEGG R00342; MetaNetX MNXR101439

Genes: Acly, Ireb2, Aco1, Aco2, Ogdh, Dld, Pdhx, Dlst, Gpt2, Gpt, Clybl, Cs, Fh1, Idh3g, Idh3b, Idh3a, Idh2, Idh1, Mdh1b, Mdh1, Mdh2, Sdha, Sdhd, Sdhc, Sdhb, Suclg1, Suclg2, Sucla2